One subsystem of AGORA2 Coprococcus eutactus ATCC 27759, a genome-scale metabolic model of Coprococcus eutactus ATCC 27759, version 2.01: 120 reactions and 76 genes.

1. Acetaldehyde Reversible Transport
   Acetaldehyde [extracellular space] <-> Acetaldehyde [cytosol]

2. acetate transporter
   Acetate [extracellular space] <-> Acetate [cytosol]

3. Adenosylcobalamin transport via ABC system
   Adenosylcobalamin [extracellular space] + ATP [cytosol] + H2O [cytosol] -> Adenosylcobalamin [cytosol] + ADP [cytosol] + H+ [cytosol] + phosphate [cytosol]
   Genes: 411474.6.2185_55.peg or 411474.6.2188_54.peg

4. L-alanyl-L-aspartate transport via ABC system
   L-alanyl-L-aspartate [extracellular space] + ATP [cytosol] + H2O [cytosol] -> ADP [cytosol] + L-alanyl-L-aspartate [cytosol] + H+ [cytosol] + phosphate [cytosol]
   Genes: 411474.6.peg.2014 or 411474.6.peg.854

5. L-alanyl-L-glutamine transport via ABC system
   L-alanyl-L-glutamine [extracellular space] + ATP [cytosol] + H2O [cytosol] -> ADP [cytosol] + L-alanyl-L-glutamine [cytosol] + H+ [cytosol] + phosphate [cytosol]
   Genes: 411474.6.peg.2014 or 411474.6.peg.854

6. L-alanyl-L-glutamate transport via ABC system
   L-alanyl-L-glutamate [extracellular space] + ATP [cytosol] + H2O [cytosol] -> ADP [cytosol] + L-alanyl-L-glutamate [cytosol] + H+ [cytosol] + phosphate [cytosol]
   Genes: 411474.6.peg.2014 or 411474.6.peg.854

7. L-alanylglycine transport via ABC system
   L-alanylglycine [extracellular space] + ATP [cytosol] + H2O [cytosol] -> ADP [cytosol] + L-alanylglycine [cytosol] + H+ [cytosol] + phosphate [cytosol]
   Genes: 411474.6.peg.2014 or 411474.6.peg.854

8. L-alanyl-L-histidine transport via ABC system
   L-alanyl-L-histidine [extracellular space] + ATP [cytosol] + H2O [cytosol] -> ADP [cytosol] + L-alanyl-L-histidine [cytosol] + H+ [cytosol] + phosphate [cytosol]
   Genes: 411474.6.peg.2014 or 411474.6.peg.854

9. L-alanyl-L-leucine transport via ABC system
   L-alanyl-L-leucine [extracellular space] + ATP [cytosol] + H2O [cytosol] -> ADP [cytosol] + L-alanyl-L-leucine [cytosol] + H+ [cytosol] + phosphate [cytosol]
   Genes: 411474.6.peg.2014 or 411474.6.peg.854

10. L-alanyl-L-threonine transport via ABC system
   L-alanyl-L-threonine [extracellular space] + ATP [cytosol] + H2O [cytosol] -> ADP [cytosol] + L-alanyl-L-threonine [cytosol] + H+ [cytosol] + phosphate [cytosol]
   Genes: 411474.6.peg.2014 or 411474.6.peg.854

11. L-Alanine Reversible Transport via Proton Symport
   L-alanine [extracellular space] + H+ [extracellular space] <-> L-alanine [cytosol] + H+ [cytosol]

12. L-arabinose transport via ABC system, EC 3.6.3.17
   L-arabinose [extracellular space] + ATP [cytosol] + H2O [cytosol] -> ADP [cytosol] + L-arabinose [cytosol] + H+ [cytosol] + phosphate [cytosol]
   Genes: 411474.6.peg.1024 or 411474.6.peg.1281 or (411474.6.peg.1456 and 411474.6.peg.1512 and 411474.6.peg.760)

13. Biotin transport via ABC system
   ATP [cytosol] + Biotin [extracellular space] + H2O [cytosol] -> ADP [cytosol] + Biotin [cytosol] + H+ [cytosol] + phosphate [cytosol]
   Genes: 411474.6.1848_16.peg

14. butanesulfonate transport via ABC system
   ATP [cytosol] + butanesulfonate [extracellular space] + H2O [cytosol] -> ADP [cytosol] + butanesulfonate [cytosol] + H+ [cytosol] + phosphate [cytosol]
   Genes: 411474.6.peg.2456

15. Butyrate Transport via Proton Symport, Reversible
   Butyrate [extracellular space] + H+ [extracellular space] <-> Butyrate [cytosol] + H+ [cytosol]

16. calcium transport via ABC system, EC 3.6.3, 3.6.3.8
   ATP [cytosol] + calcium(2+) [extracellular space] + H2O [cytosol] -> ADP [cytosol] + calcium(2+) [cytosol] + H+ [cytosol] + phosphate [cytosol]

17. Cob(1)alamin transport via ABC system, EC 3.6.3.33
   ATP [cytosol] + Cob(I)alamin [extracellular space] + H2O [cytosol] -> ADP [cytosol] + Cob(I)alamin [cytosol] + H+ [cytosol] + phosphate [cytosol]
   Genes: 411474.6.peg.2185 and 411474.6.peg.2188

18. Cob(II)alamin transport via ABC system
   ATP [cytosol] + Cob(II)alamin [extracellular space] + H2O [cytosol] -> ADP [cytosol] + Cob(II)alamin [cytosol] + H+ [cytosol] + phosphate [cytosol]
   Genes: 411474.6.peg.2185 and 411474.6.peg.2188

19. cadmium transport out via ABC system, EC 3.6.3.3, 3.6.3.46
   ATP [cytosol] + Cadmium [cytosol] + H2O [cytosol] -> ADP [cytosol] + Cadmium [extracellular space] + H+ [cytosol] + phosphate [cytosol]
   Genes: 411474.6.peg.775 or 411474.6.peg.920

20. Cellobiose transport via ATP transporter
   ATP [cytosol] + cellobiose [extracellular space] + H2O [cytosol] -> ADP [cytosol] + cellobiose [cytosol] + H+ [cytosol] + phosphate [cytosol]

21. L-cysteinylglycine transport via ABC system
   ATP [cytosol] + L-cysteinylglycine [extracellular space] + H2O [cytosol] -> ADP [cytosol] + L-cysteinylglycine [cytosol] + H+ [cytosol] + phosphate [cytosol]
   Genes: 411474.6.peg.2014 or 411474.6.peg.854

22. CO2 Transporter via Diffusion
   CO2 [extracellular space] <-> CO2 [cytosol]

23. cobalt transport in/out via permease (no H+)
   Co2+ [cytosol] <-> Co2+ [extracellular space]
   Genes: 411474.6.peg.365

24. chromate transport out via proton antiport
   chromate [cytosol] + H+ [extracellular space] <-> chromate [extracellular space] + H+ [cytosol]
   Genes: 411474.6.peg.76

25. Gemcitabine (2,2-difluorodeoxycytidine) Purine nucleoside ABC transporter
   ATP [cytosol] + Gemcitabine [extracellular space] + H2O [cytosol] -> ADP [cytosol] + Gemcitabine [cytosol] + H+ [cytosol] + phosphate [cytosol]

26. 2,2-Difluorodeoxyuridine export
   2,2-Difluorodeoxyuridine [cytosol] -> 2,2-Difluorodeoxyuridine [extracellular space]

27. Deoxyribose transport via ABC system
   ATP [cytosol] + 2-deoxy-D-ribose [extracellular space] + H2O [cytosol] -> ADP [cytosol] + 2-deoxy-D-ribose [cytosol] + H+ [cytosol] + phosphate [cytosol]
   Genes: 411474.6.peg.620 and 411474.6.peg.621

28. D-Lactate Transport via Proton Symport
   H+ [extracellular space] + D-lactate [extracellular space] <-> H+ [cytosol] + D-lactate [cytosol]

29. ethanesulfonate transport via ABC system
   ATP [cytosol] + ethanesulfonate [extracellular space] + H2O [cytosol] -> ADP [cytosol] + ethanesulfonate [cytosol] + H+ [cytosol] + phosphate [cytosol]
   Genes: 411474.6.peg.2456

30. ethanol reversible transport via proton symport
   Ethanol [extracellular space] + H+ [extracellular space] <-> Ethanol [cytosol] + H+ [cytosol]

31. iron (II) transport via ABC system
   ATP [cytosol] + Fe2+ [extracellular space] + H2O [cytosol] -> ADP [cytosol] + Fe2+ [cytosol] + H+ [cytosol] + phosphate [cytosol]
   Genes: 411474.6.peg.1174 or 411474.6.peg.1341

32. iron (III) transport via ABC system, EC 3.6.3.30
   ATP [cytosol] + Fe3+ [extracellular space] + H2O [cytosol] -> ADP [cytosol] + Fe3+ [cytosol] + H+ [cytosol] + phosphate [cytosol]

33. Folate Transport by ABCa11
   ATP [cytosol] + Folate [cytosol] + H2O [cytosol] -> ADP [cytosol] + Folate [extracellular space] + H+ [cytosol] + phosphate [cytosol]
   Genes: 411474.6.747_26.peg

34. formate transport via diffusion
   Formate [extracellular space] <-> Formate [cytosol]

35. D-fructose transport via PEP:Pyr PTS
   D-Fructose [extracellular space] + Phosphoenolpyruvate [cytosol] -> D-Fructose 1-phosphate [cytosol] + Pyruvate [cytosol]
   Genes: 411474.6.peg.1297 and 411474.6.peg.1298 and 411474.6.peg.1299

36. D-fructose transport in via proton symport reversible
   D-Fructose [extracellular space] + H+ [extracellular space] <-> D-Fructose [cytosol] + H+ [cytosol]

37. D-galactose transport via ABC system, EC 3.6.3.17
   ATP [cytosol] + D-Galactose [extracellular space] + H2O [cytosol] -> ADP [cytosol] + D-Galactose [cytosol] + H+ [cytosol] + phosphate [cytosol]
   Genes: 411474.6.peg.1989 and 411474.6.peg.1990 and 411474.6.peg.1994

38. Galactose Transport (Uniport)
   D-Galactose [extracellular space] <-> D-Galactose [cytosol]

39. D-glucose transport via ABC system, EC 3.6.3.17
   ATP [cytosol] + D-glucose [extracellular space] + H2O [cytosol] -> ADP [cytosol] + D-glucose [cytosol] + H+ [cytosol] + phosphate [cytosol]
   Genes: 411474.6.peg.1024 or 411474.6.peg.1281 or (411474.6.peg.1456 and 411474.6.peg.1512 and 411474.6.peg.760)

40. Glycyl-L-asparagine transport via ABC system
   ATP [cytosol] + Glycyl-L-asparagine [extracellular space] + H2O [cytosol] -> ADP [cytosol] + Glycyl-L-asparagine [cytosol] + H+ [cytosol] + phosphate [cytosol]
   Genes: 411474.6.peg.2014 or 411474.6.peg.854

41. Glycyl-L-aspartate transport via ABC system
   ATP [cytosol] + Glycyl-L-aspartate [extracellular space] + H2O [cytosol] -> ADP [cytosol] + Glycyl-L-aspartate [cytosol] + H+ [cytosol] + phosphate [cytosol]
   Genes: 411474.6.peg.2014 or 411474.6.peg.854

42. sn-Glycerol 3-phosphate transport via ABC system, EC 3.6.3.20
   ATP [cytosol] + Glycerol 3-phosphate [extracellular space] + H2O [cytosol] -> ADP [cytosol] + Glycerol 3-phosphate [cytosol] + H+ [cytosol] + phosphate [cytosol]
   Genes: 411474.6.peg.1643

43. Gly-Cys ABC transporter
   ATP [cytosol] + Gly-Cys [extracellular space] + H2O [cytosol] -> ADP [cytosol] + Gly-Cys [cytosol] + H+ [cytosol] + phosphate [cytosol]
   Genes: 411474.6.peg.2014 or 411474.6.peg.854

44. Glycyl-L-glutamine transport via ABC system
   ATP [cytosol] + Glycyl-L-glutamine [extracellular space] + H2O [cytosol] -> ADP [cytosol] + Glycyl-L-glutamine [cytosol] + H+ [cytosol] + phosphate [cytosol]
   Genes: 411474.6.peg.2014 or 411474.6.peg.854

45. Glycyl-L-glutamate transport via ABC system
   ATP [cytosol] + Glycyl-L-glutamate [extracellular space] + H2O [cytosol] -> ADP [cytosol] + Glycyl-L-glutamate [cytosol] + H+ [cytosol] + phosphate [cytosol]
   Genes: 411474.6.peg.2014 or 411474.6.peg.854

46. Transport of Glycylleucine by the Apical Pept1 Amino Acid Transporters
   Glycylleucine [extracellular space] + H+ [extracellular space] -> Glycylleucine [cytosol] + H+ [cytosol]
   Genes: 411474.6.peg.2014 or 411474.6.peg.854

47. Glycyl-L-methionine transport via ABC system
   ATP [cytosol] + Glycyl-L-methionine [extracellular space] + H2O [cytosol] -> ADP [cytosol] + Glycyl-L-methionine [cytosol] + H+ [cytosol] + phosphate [cytosol]
   Genes: 411474.6.peg.2014 or 411474.6.peg.854

48. Glycyl-L-phenylalanine transport via ABC system
   ATP [cytosol] + Glycylphenylalanine [extracellular space] + H2O [cytosol] -> ADP [cytosol] + Glycylphenylalanine [cytosol] + H+ [cytosol] + phosphate [cytosol]
   Genes: 411474.6.peg.2014 or 411474.6.peg.854

49. Glycyl-L-proline transport via ABC system
   ATP [cytosol] + Glycylproline [extracellular space] + H2O [cytosol] -> ADP [cytosol] + Glycylproline [cytosol] + H+ [cytosol] + phosphate [cytosol]
   Genes: 411474.6.peg.2014 or 411474.6.peg.854

50. Glycyl-L-tyrosine transport via ABC system
   ATP [cytosol] + Glycyl-L-tyrosine [extracellular space] + H2O [cytosol] -> ADP [cytosol] + Glycyl-L-tyrosine [cytosol] + H+ [cytosol] + phosphate [cytosol]
   Genes: 411474.6.peg.2014 or 411474.6.peg.854

51. H2O Transport via Diffusion
   H2O [extracellular space] <-> H2O [cytosol]

52. hydrogen transport
   Hydrogen [cytosol] <-> Hydrogen [extracellular space]

53. hexanesulfonate transport via ABC system
   ATP [cytosol] + H2O [cytosol] + hexanesulfonate [extracellular space] -> ADP [cytosol] + H+ [cytosol] + hexanesulfonate [cytosol] + phosphate [cytosol]
   Genes: 411474.6.peg.2456

54. Mercury (Hg+2) ABC transporter
   ATP [cytosol] + H2O [cytosol] + Hg2+ [cytosol] -> ADP [cytosol] + H+ [cytosol] + Hg2+ [extracellular space] + phosphate [cytosol]
   Genes: 411474.6.peg.775 or 411474.6.peg.920

55. Hypoxanthine Transport
   Hypoxanthine [extracellular space] <-> Hypoxanthine [cytosol]
   Genes: 411474.6.peg.231

56. L-isoleucine reversible transport via proton symport
   H+ [extracellular space] + L-isoleucine [extracellular space] <-> H+ [cytosol] + L-isoleucine [cytosol]
   Genes: 411474.6.peg.656

57. isethionate transport via ABC system
   ATP [cytosol] + H2O [cytosol] + Isethionic acid [extracellular space] -> ADP [cytosol] + H+ [cytosol] + Isethionic acid [cytosol] + phosphate [cytosol]
   Genes: 411474.6.peg.2456

58. Lactulose transport via proton symport
   H+ [extracellular space] + Lactulose [extracellular space] <-> H+ [cytosol] + Lactulose [cytosol]

59. lactose transport via ABC system (import)
   ATP [cytosol] + H2O [cytosol] + Lactose [extracellular space] -> ADP [cytosol] + H+ [cytosol] + Lactose [cytosol] + phosphate [cytosol]

60. L-cysteate transport via ABC system
   L-cysteate(1-) [extracellular space] + ATP [cytosol] + H2O [cytosol] -> L-cysteate(1-) [cytosol] + ADP [cytosol] + H+ [cytosol] + phosphate [cytosol]
   Genes: 411474.6.peg.2456

61. L-leucine reversible transport via proton symport
   H+ [extracellular space] + L-leucine [extracellular space] <-> H+ [cytosol] + L-leucine [cytosol]
   Genes: 411474.6.peg.656

62. L-lysine transport via ABC system, EC 3.6.3.21
   ATP [cytosol] + H2O [cytosol] + L-lysine [extracellular space] -> ADP [cytosol] + H+ [cytosol] + L-lysine [cytosol] + phosphate [cytosol]
   Genes: 411474.6.449_26.peg

63. maltohexaose transport via ABC system
   ATP [cytosol] + H2O [cytosol] + Maltohexaose [extracellular space] -> ADP [cytosol] + H+ [cytosol] + Maltohexaose [cytosol] + phosphate [cytosol]
   Genes: (411474.6.peg.1406 and 411474.6.peg.1407 and 411474.6.peg.1408) or (411474.6.peg.1708 and 411474.6.peg.1709 and 411474.6.peg.1710)

64. Maltotriose transport via ABC system, EC 3.6.3
   ATP [cytosol] + H2O [cytosol] + maltotriose [extracellular space] -> ADP [cytosol] + H+ [cytosol] + maltotriose [cytosol] + phosphate [cytosol]
   Genes: (411474.6.peg.1406 and 411474.6.peg.1407 and 411474.6.peg.1408) or (411474.6.peg.1708 and 411474.6.peg.1709 and 411474.6.peg.1710)

65. maltose transport via ABC system, EC 3.6.3.19
   ATP [cytosol] + H2O [cytosol] + Maltose [extracellular space] -> ADP [cytosol] + H+ [cytosol] + Maltose [cytosol] + phosphate [cytosol]
   Genes: 411474.6.peg.1024 or 411474.6.peg.1281 or (411474.6.peg.1406 and 411474.6.peg.1407 and 411474.6.peg.1408) or (411474.6.peg.1456 and 411474.6.peg.1512 and 411474.6.peg.760) or (411474.6.peg.1708 and 411474.6.peg.1709 and 411474.6.peg.1710)

66. mannotriose transport via ABC transporter
   ATP [cytosol] + H2O [cytosol] + mannotriose (beta-1,4) [extracellular space] -> ADP [cytosol] + H+ [cytosol] + mannotriose (beta-1,4) [cytosol] + phosphate [cytosol]

67. mannose transport via ABC transporter
   ATP [cytosol] + H2O [cytosol] + D-Mannose [extracellular space] -> ADP [cytosol] + H+ [cytosol] + D-Mannose [cytosol] + phosphate [cytosol]

68. Melibiose transport in via symport, reversible
   H+ [extracellular space] + Melibiose [extracellular space] <-> H+ [cytosol] + Melibiose [cytosol]
   Genes: 411474.6.peg.2217

69. L-methionyl-L-alanine transport via ABC system
   ATP [cytosol] + H2O [cytosol] + L-methionyl-L-alanine [extracellular space] -> ADP [cytosol] + H+ [cytosol] + L-methionyl-L-alanine [cytosol] + phosphate [cytosol]
   Genes: 411474.6.peg.2014 or 411474.6.peg.854

70. L-methionine reversible transport via proton symport
   H+ [extracellular space] + L-methionine [extracellular space] <-> H+ [cytosol] + L-methionine [cytosol]

71. manganese transport via ABC system, EC 3.6.3.35
   ATP [cytosol] + H2O [cytosol] + Mn2+ [extracellular space] -> ADP [cytosol] + H+ [cytosol] + Mn2+ [cytosol] + phosphate [cytosol]

72. MOPS transport via ABC system
   ATP [cytosol] + H2O [cytosol] + 3-(n-Morpholino)Propanesulfonic Acid [extracellular space] -> ADP [cytosol] + H+ [cytosol] + 3-(n-Morpholino)Propanesulfonic Acid [cytosol] + phosphate [cytosol]
   Genes: 411474.6.peg.2456

73. methanesulfonate transport via ABC system (periplasm)
   ATP [cytosol] + H2O [cytosol] + methanesulfonate [extracellular space] -> ADP [cytosol] + H+ [cytosol] + methanesulfonate [cytosol] + phosphate [cytosol]
   Genes: 411474.6.peg.2456

74. Sodium Proton Antiporter (H:Na Is 1:1)
   H+ [extracellular space] + Sodium [cytosol] <-> H+ [cytosol] + Sodium [extracellular space]
   Genes: 411474.6.peg.449 or 411474.6.peg.449

75. Transport of Ammonium ion, EC 3.2.1.18
   Ammonium [extracellular space] <-> Ammonium [cytosol]

76. NMN permease
   NMN [extracellular space] -> NMN [cytosol]
   Genes: 411474.6.1365_8.peg or 411474.6.794_8.peg

77. O2 Transport (Diffusion)
   O2 [extracellular space] <-> O2 [cytosol]

78. Lead (Pb+2) ABC transporter
   ATP [cytosol] + H2O [cytosol] + Lead [cytosol] -> ADP [cytosol] + H+ [cytosol] + Lead [extracellular space] + phosphate [cytosol]
   Genes: 411474.6.peg.775 or 411474.6.peg.920

79. p-cresol transport via proton symport
   H+ [extracellular space] + p-Cresol [extracellular space] <-> H+ [cytosol] + p-Cresol [cytosol]

80. L-phenylalanine reversible transport via proton symport
   H+ [extracellular space] + L-phenylalanine [extracellular space] <-> H+ [cytosol] + L-phenylalanine [cytosol]

81. phosphate transport via ABC system, EC 3.6.3.27
   ATP [cytosol] + H2O [cytosol] + phosphate [extracellular space] -> ADP [cytosol] + H+ [cytosol] + 2 phosphate [cytosol]
   Genes: 411474.6.peg.698 and 411474.6.peg.699 and 411474.6.peg.700 and 411474.6.peg.702

82. PIt7ir
   3 Sodium [extracellular space] + phosphate [extracellular space] -> 3 Sodium [cytosol] + phosphate [cytosol]
   Genes: 411474.6.peg.2125 or 411474.6.peg.692 or 411474.6.peg.705

83. Pantothenate sodium symporter
   Sodium [extracellular space] + (R)-Pantothenate [extracellular space] -> Sodium [cytosol] + (R)-Pantothenate [cytosol]
   Genes: 411474.6.417.peg or 411474.6.507_1.peg

84. Propionate transport via proton symport reversible
   H+ [cytosol] + Propionate [cytosol] <-> H+ [extracellular space] + Propionate [extracellular space]

85. proline transporter
   Sodium [extracellular space] + L-proline [extracellular space] <-> Sodium [cytosol] + L-proline [cytosol]
   Genes: 411474.6.peg.366 or 411474.6.peg.417

86. Putrescine-ABC transport, EC 3.6.3.31
   ATP [cytosol] + H2O [cytosol] + Putrescine [extracellular space] -> ADP [cytosol] + H+ [cytosol] + phosphate [cytosol] + Putrescine [cytosol]
   Genes: 411474.6.peg.1016 and 411474.6.peg.1017 and 411474.6.peg.1018 and 411474.6.peg.1019

87. Transport of Pyridoxamine via Diffusion
   Pyridoxamine [extracellular space] <-> Pyridoxamine [cytosol]
   Genes: 411474.6.peg.859 or 411474.6.peg.870

88. Transport of Pyridoxine via Diffusion
   Pyridoxine [extracellular space] <-> Pyridoxine [cytosol]
   Genes: 411474.6.peg.859 or 411474.6.peg.870

89. Transport of Pyridoxal
   Pyridoxal [extracellular space] <-> Pyridoxal [cytosol]
   Genes: 411474.6.peg.859 or 411474.6.peg.870

90. raffinose transport via ABC system (import)
   ATP [cytosol] + H2O [cytosol] + Raffinose [extracellular space] -> ADP [cytosol] + H+ [cytosol] + phosphate [cytosol] + Raffinose [cytosol]

91. spermidine transport via ABC system, EC 3.6.3.31
   ATP [cytosol] + H2O [cytosol] + Spermidine [extracellular space] -> ADP [cytosol] + H+ [cytosol] + phosphate [cytosol] + Spermidine [cytosol]
   Genes: 411474.6.peg.1016 and 411474.6.peg.1017 and 411474.6.peg.1018 and 411474.6.peg.1019

92. stachyose transport via ABC system (import)
   ATP [cytosol] + H2O [cytosol] + Stachyose [extracellular space] -> ADP [cytosol] + H+ [cytosol] + phosphate [cytosol] + Stachyose [cytosol]

93. sucrose transport in via proton symport
   H+ [extracellular space] + Sucrose [extracellular space] -> H+ [cytosol] + Sucrose [cytosol]

94. sulfoacetate transport via ABC system
   ATP [cytosol] + H2O [cytosol] + sulfoacetate [extracellular space] -> ADP [cytosol] + H+ [cytosol] + phosphate [cytosol] + sulfoacetate [cytosol]
   Genes: 411474.6.peg.2456

95. taurine transport via ABC system, EC 3.6.3.36
   ATP [cytosol] + H2O [cytosol] + Taurine [extracellular space] -> ADP [cytosol] + H+ [cytosol] + phosphate [cytosol] + Taurine [cytosol]
   Genes: 411474.6.peg.2456

96. L-threonine reversible transport via proton symport
   H+ [extracellular space] + L-threonine [extracellular space] <-> H+ [cytosol] + L-threonine [cytosol]

97. thiosulfate transport via ABC system, EC 3.6.3.25
   ATP [cytosol] + H2O [cytosol] + thiosulfate(2-) [extracellular space] -> ADP [cytosol] + H+ [cytosol] + phosphate [cytosol] + thiosulfate(2-) [cytosol]
   Genes: 411474.6.peg.1486 and 411474.6.peg.1489

98. uracil transport in via proton symport
   H+ [extracellular space] + uracil [extracellular space] -> H+ [cytosol] + uracil [cytosol]
   Genes: 411474.6.peg.925

99. L-valine reversible transport via proton symport
   H+ [extracellular space] + L-valine [extracellular space] <-> H+ [cytosol] + L-valine [cytosol]
   Genes: 411474.6.peg.656

100. xanthine transport in via proton symport
   H+ [extracellular space] + Xanthine [extracellular space] -> H+ [cytosol] + Xanthine [cytosol]
   Genes: 411474.6.446.peg or 411474.6.610.peg

101. D-Xylose Reversible Transport
   aldehydo-D-xylose [extracellular space] <-> aldehydo-D-xylose [cytosol]
   Genes: 411474.6.peg.2263

102. zinc transport via ABC system, EC 3.6.3.5
   ATP [cytosol] + H2O [cytosol] + Zinc [extracellular space] -> ADP [cytosol] + H+ [cytosol] + phosphate [cytosol] + Zinc [cytosol]
   Genes: 411474.6.peg.1521 and 411474.6.peg.1522 and 411474.6.peg.1523

103. Major Facilitator (Mfs) Tcdb:2.A.18.6.3
   L-glutamate [extracellular space] + Sodium [extracellular space] -> L-glutamate [cytosol] + Sodium [cytosol]
   Genes: 411474.6.peg.1347

104. Major Facilitator(MFS) TCDB:2.A.1.14.6
   Chloride [extracellular space] <-> Chloride [cytosol]

105. 7-Aminoclonazepam transport, reversible, hypothetical reaction
   7-Aminoclonazepam [extracellular space] <-> 7-Aminoclonazepam [cytosol]

106. 7-Amino Nitrozepam transport, reversible, hypothetical reaction
   7-Amino Nitrozepam [extracellular space] <-> 7-Amino Nitrozepam [cytosol]

107. Chloramphenicol transport, reversible, hypothetical reaction
   Chloramphenicol [extracellular space] <-> Chloramphenicol [cytosol]

108. Clonazepam transport, reversible, hypothetical reaction
   Clonazepam [extracellular space] <-> Clonazepam [cytosol]

109. Nitrosochloramphenicol transport, reversible, hypothetical reaction
   Nitrosochloramphenicol [extracellular space] <-> Nitrosochloramphenicol [cytosol]

110. Nitrazepam transport, reversible, hypothetical reaction
   Nitrazepam, Benzalin, Neozepam [extracellular space] <-> Nitrazepam, Benzalin, Neozepam [cytosol]

111. Copper transport via ABC system, EC 3.6.3.4
   ATP [cytosol] + Cu2+ [extracellular space] + H2O [cytosol] -> ADP [cytosol] + Cu2+ [cytosol] + H+ [cytosol] + phosphate [cytosol]
   Genes: 411474.6.peg.775 or 411474.6.peg.920

112. Copper export via ATPase, EC 3.6.3, 3.6.3.4
   ATP [cytosol] + Cu2+ [cytosol] + H2O [cytosol] -> ADP [cytosol] + Cu2+ [extracellular space] + H+ [cytosol] + phosphate [cytosol]
   Genes: 411474.6.peg.775 or 411474.6.peg.920

113. potassium transport via uniport reversible (facilitated diffusion)
   potassium [extracellular space] <-> potassium [cytosol]

114. potassium proton antiporter irreversible
   H+ [extracellular space] + potassium [cytosol] -> H+ [cytosol] + potassium [extracellular space]
   Genes: 411474.6.peg.1334 and 411474.6.peg.1335 and 411474.6.peg.983 and 411474.6.peg.984

115. magnesium transport via ABC system, EC 3.6.3.2
   ATP [cytosol] + H2O [cytosol] + magnesium [extracellular space] -> ADP [cytosol] + H+ [cytosol] + magnesium [cytosol] + phosphate [cytosol]

116. magnesium transport in/out via permease (no H+)
   magnesium [cytosol] <-> magnesium [extracellular space]
   Genes: 411474.6.peg.365

117. D-ribose transport out via ABC system
   ATP [cytosol] + H2O [cytosol] + D-ribose [cytosol] -> ADP [cytosol] + H+ [cytosol] + phosphate [cytosol] + D-ribose [extracellular space]
   Genes: 411474.6.peg.620 and 411474.6.peg.621

118. D-ribose transport via ABC system, EC 3.6.3.17
   ATP [cytosol] + H2O [cytosol] + D-ribose [extracellular space] -> ADP [cytosol] + H+ [cytosol] + phosphate [cytosol] + D-ribose [cytosol]
   Genes: 411474.6.peg.620 and 411474.6.peg.621

119. sulfate transport in via proton symport
   H+ [extracellular space] + sulfate [extracellular space] <-> H+ [cytosol] + sulfate [cytosol]
   Genes: 411474.6.peg.178

120. Active Transport
   ATP [cytosol] + H2O [cytosol] + sulfate [cytosol] -> ADP [cytosol] + H+ [cytosol] + phosphate [cytosol] + sulfate [extracellular space]
   Genes: 411474.6.peg.1486 and 411474.6.peg.1487 and 411474.6.peg.1488 and 411474.6.peg.1489

Genes: 411474.6.2185_55.peg, 411474.6.2188_54.peg, 411474.6.peg.2014, 411474.6.peg.854, 411474.6.peg.1024, 411474.6.peg.1281, 411474.6.peg.1456, 411474.6.peg.1512, 411474.6.peg.760, 411474.6.1848_16.peg, 411474.6.peg.2456, 411474.6.peg.2185, 411474.6.peg.2188, 411474.6.peg.775, 411474.6.peg.920, 411474.6.peg.365, 411474.6.peg.76, 411474.6.peg.620, 411474.6.peg.621, 411474.6.peg.1174, 411474.6.peg.1341, 411474.6.747_26.peg, 411474.6.peg.1297, 411474.6.peg.1298, 411474.6.peg.1299, 411474.6.peg.1989, 411474.6.peg.1990, 411474.6.peg.1994, 411474.6.peg.1643, 411474.6.peg.231, 411474.6.peg.656, 411474.6.peg.1334, 411474.6.peg.1335, 411474.6.peg.983, 411474.6.peg.984, 411474.6.449_26.peg, 411474.6.peg.1406, 411474.6.peg.1407, 411474.6.peg.1408, 411474.6.peg.1708, 411474.6.peg.1709, 411474.6.peg.1710, 411474.6.peg.2217, 411474.6.peg.449, 411474.6.1365_8.peg, 411474.6.794_8.peg, 411474.6.peg.698, 411474.6.peg.699, 411474.6.peg.700, 411474.6.peg.702, 411474.6.peg.2125, 411474.6.peg.692, 411474.6.peg.705, 411474.6.417.peg, 411474.6.507_1.peg, 411474.6.peg.366, 411474.6.peg.417, 411474.6.peg.1016, 411474.6.peg.1017, 411474.6.peg.1018, 411474.6.peg.1019, 411474.6.peg.859, 411474.6.peg.870, 411474.6.peg.178, 411474.6.peg.1486, 411474.6.peg.1489, 411474.6.peg.925, 411474.6.446.peg, 411474.6.610.peg, 411474.6.peg.2263, 411474.6.peg.1521, 411474.6.peg.1522, 411474.6.peg.1523, 411474.6.peg.1347, 411474.6.peg.1487, 411474.6.peg.1488

Subsystem: Transport, extracellular